Glycerolipid metabolism in Chlamydia trachomatis serovar E (strain E/11023)
Subsystem of Path2Models BMID000000142764, a genome-scale metabolic model of Chlamydia trachomatis serovar E (strain E/11023). It holds 2 reactions and 7 genes.
The model assigns no subsystems; reactions are grouped by the KEGG pathway of their KEGG reaction, so a group may be only a fragment of its pathway. Arrows are two-way because the pipeline did not curate directions.

reaction | equation | compartment | EC | gene rule | PMID
acyl-CoA:1-acyl-sn-glycerol-3-phosphate 2-O-acyltransferase | a 1,2-diacylglycerol-3-phosphate + CoA <=> 1-acyl-sn-glycerol 3-phosphate + acyl-CoA | intracellular | 2.3.1.51 | E11023_02380 or E11023_04100 or MetaCyc_GJU4_480_MONOMER or MetaCyc_GJU4_824_MONOMER | -
acyl-CoA:sn-glycerol-3-phosphate 1-O-acyltransferase | CoA + 1-acyl-sn-glycerol 3-phosphate <=> acyl-CoA + sn-glycerol 3-phosphate(2-) | intracellular | 2.3.1.15 | E11023_04285 or E11023_04305 or MetaCyc_GJU4_858_MONOMER | -